AGORA2 Staphylococcus aureus M1466: Purine catabolism
Organism: Staphylococcus aureus M1466
10 reactions and 9 genes.

1. 5aizc decarboxylase, EC 4.1.1.21
   5-amino-1-(5-phospho-D-ribosyl)imidazole-4-carboxylate + H+ → 5-amino-1-(5-phospho-D-ribosyl)imidazole + CO2  (cytosol)
   Genes: (I896_RS13355 and I896_RS13360) or I896_RS13360 or I896_RS13355

2. adenosine hydrolase, EC 3.2.2.8
   Adenosine + H2O → Adenine + D-ribose  (cytosol)
   Genes: I896_RS05140

3. Purine-Nucleoside Phosphorylase (Deoxyadenosine), EC 2.4.2.1
   2-deoxyadenosine + phosphate ⇌ 2-Deoxy-D-ribose 1-phosphate + Adenine  (cytosol)
   Genes: I896_RS04615 or I896_RS07210

4. Purine-Nucleoside Phosphorylase (Deoxyguanosine), EC 2.4.2.1, 2.4.2.4
   Deoxyguanosine + phosphate ⇌ 2-Deoxy-D-ribose 1-phosphate + Guanine  (cytosol)
   Genes: I896_RS07210 or I896_RS04615

5. Purine-Nucleoside Phosphorylase (Deoxyinosine), EC 2.4.2.1, 2.4.2.4
   Deoxyinosine + phosphate ⇌ 2-Deoxy-D-ribose 1-phosphate + Hypoxanthine  (cytosol)
   Genes: I896_RS07210 or I896_RS04615

6. Purine-Nucleoside Phosphorylase (Inosine), EC 2.4.2.1, 2.4.2.15
   Inosine + phosphate ⇌ Hypoxanthine + alpha-D-Ribose 1-phosphate  (cytosol)
   Genes: I896_RS04615 or I896_RS07210

7. Purine-Nucleoside Phosphorylase (Guanosine), EC 2.4.2.1, 2.4.2.15
   Guanosine + phosphate ⇌ Guanine + alpha-D-Ribose 1-phosphate  (cytosol)
   Genes: I896_RS07210 or I896_RS04615

8. 5-Nucleotidase (IMP), EC 3.1.3.5, 3.1.3.99
   H2O + IMP → Inosine + phosphate  (cytosol)
   Genes: I896_RS10145

9. xanthine phosphoribosyltransferase, EC 2.4.2.22, 2.4.2.8
   5-Phospho-alpha-D-ribose 1-diphosphate + Xanthine → Diphosphate + Xanthosine 5-phosphate  (cytosol)
   Genes: 1303787.3.330.peg

10. Xanthine phosphoribosyltransferase, reversible, EC 2.4.2.22, 2.4.2.8
   Diphosphate + Xanthosine 5-phosphate ⇌ 5-Phospho-alpha-D-ribose 1-diphosphate + Xanthine  (cytosol)
   Genes: I896_RS10675 or I896_RS05830